Cardiolipin Biosynthesis CL(18:0/18:2(9Z,12Z)/18:2(9Z,12Z)/16:1(9Z)) (SMP0078419, PW079435)

Organism: Bos taurus
Category: Metabolic

Description
Cardiolipin (CL) is an important component of the inner mitochondrial membrane where it constitutes about 20% of the total lipid composition. It is essential for the optimal function of numerous enzymes that are involved in mitochondrial energy metabolism. (Wikipedia) Cardiolipin biosynthesis occurs mainly in the mitochondria, but there also exists an alternative synthesis route for CDP-diacylglycerol that takes place in the endoplasmic reticulum. This second route may supplement this pathway. All membrane-localized enzymes are coloured dark green in the image. First, dihydroxyacetone phosphate (or glycerone phosphate) from glycolysis is used by the cytosolic enzyme glycerol-3-phosphate dehydrogenase [NAD(+)] to synthesize sn-glycerol 3-phosphate. Second, the mitochondrial outer membrane enzyme glycerol-3-phosphate acyltransferase esterifies an acyl-group to the sn-1 position of sn-glycerol 3-phosphate to form 1-acyl-sn-glycerol 3-phosphate (lysophosphatidic acid or LPA). Third, the enzyme 1-acyl-sn-glycerol-3-phosphate acyltransferase converts LPA into phosphatidic acid (PA or 1,2-diacyl-sn-glycerol 3-phosphate) by esterifying an acyl-group to the sn-2 position of the glycerol backbone. PA is then transferred to the inner mitochondrial membrane to continue cardiolipin synthesis. Fourth, magnesium-dependent phosphatidate cytidylyltransferase catalyzes the conversion of PA into CDP-diacylglycerol. Fifth, CDP-diacylglycerol--glycerol-3-phosphate 3-phosphatidyltransferase synthesizes phosphatidylglycerophosphate (PGP). Sixth, phosphatidylglycerophosphatase and protein-tyrosine phosphatase dephosphorylates PGP to form phosphatidylglycerol (PG). Last, cardiolipin synthase catalyzes the synthesis of cardiolipin by transferring a phosphatidyl group from a second CDP-diacylglycerol to PG. It requires a divalent metal cation cofactor.

Proteins
Glycerol-3-phosphate dehydrogenase [NAD(+)], cytoplasmic (GPD1, Q5EA88); Phosphatidate cytidylyltransferase 2 (CDS2, A0JNC1); Dihydroxyacetone phosphate acyltransferase (GNPAT, A4IF87); CDP-diacylglycerol--glycerol-3-phosphate 3-phosphatidyltransferase, mitochondrial (PGS1, Q2KJ28); CRLS1 protein (CRLS1, A5PJS7); Protein tyrosine phosphatase, mitochondrial 1 (PTPMT1, Q2NKZ7); 1-acyl-sn-glycerol-3-phosphate acyltransferase delta (AGPAT4, Q5E9R2)

Metabolites
CDP-DG(18:0/18:2(9Z,12Z)); CDP-DG(18:2(9Z,12Z)/16:1(9Z)); CL(18:0/18:2(9Z,12Z)/18:2(9Z,12Z)/16:1(9Z)); Coenzyme A; Cytidine monophosphate; Cytidine triphosphate; Dihydroxyacetone phosphate; Glycerol 3-phosphate; Hydrogen Ion; LPA(18:0/0:0); Linoleoyl-CoA; NAD; NADH; PA(18:0/18:2(9Z,12Z)); PG(18:0/18:2(9Z,12Z)); PGP(18:0/18:2(9Z,12Z)); Phosphate; Pyrophosphate; Stearoyl-CoA; Water

Steps
1. NADH + Dihydroxyacetone phosphate + Hydrogen Ion => NAD + Glycerol 3-phosphate; catalysed by Glycerol-3-phosphate dehydrogenase [NAD(+)], cytoplasmic (GPD1)
2. Stearoyl-CoA + Glycerol 3-phosphate => Coenzyme A + LPA(18:0/0:0); catalysed by Dihydroxyacetone phosphate acyltransferase (GNPAT)
3. Linoleoyl-CoA + LPA(18:0/0:0) => Coenzyme A + PA(18:0/18:2(9Z,12Z)); catalysed by 1-acyl-sn-glycerol-3-phosphate acyltransferase delta (AGPAT4)
4. Transport: PA(18:0/18:2(9Z,12Z)) [Mitochondrial Outer Membrane] => PA(18:0/18:2(9Z,12Z)) [Mitochondrial Inner Membrane]
5. Cytidine triphosphate + PA(18:0/18:2(9Z,12Z)) => CDP-DG(18:0/18:2(9Z,12Z)) + Pyrophosphate; catalysed by Phosphatidate cytidylyltransferase 2 (CDS2); EC 2.7.7.41
6. CDP-DG(18:0/18:2(9Z,12Z)) + Glycerol 3-phosphate => Cytidine monophosphate + PGP(18:0/18:2(9Z,12Z)); catalysed by CDP-diacylglycerol--glycerol-3-phosphate 3-phosphatidyltransferase, mitochondrial (PGS1); EC 2.7.8.5
7. Water + PGP(18:0/18:2(9Z,12Z)) => PG(18:0/18:2(9Z,12Z)) + Phosphate; catalysed by Protein tyrosine phosphatase, mitochondrial 1 (PTPMT1)
8. PG(18:0/18:2(9Z,12Z)) + CDP-DG(18:2(9Z,12Z)/16:1(9Z)) => Cytidine monophosphate + CL(18:0/18:2(9Z,12Z)/18:2(9Z,12Z)/16:1(9Z)); catalysed by CRLS1 protein (CRLS1)

Linked pathways
Glycolysis via Dihydroxyacetone phosphate